blankName (saracardoso/Metabolic_Models): Cholesterol biosynthesis 3 (Kandustch-Russell pathway)
Organism: Homo sapiens
16 reactions and 9 genes.

1. MAR01535, EC 1.3.1.72
   H+ + lanosterol + NADPH => 24,25-dihydrolanosterol + NADP+  (cytosol)
   Genes: DHCR24

2. MAR01536, EC 1.14.13.70
   24,25-dihydrolanosterol + H+ + NADPH + O2 => 4,4-dimethyl-14alpha-hydroxymethyl-5alpha-cholesta-8-en-3beta-ol + H2O + NADP+  (cytosol)
   Genes: CYP51A1

3. MAR01538, EC 1.14.13.70
   4,4-dimethyl-14alpha-hydroxymethyl-5alpha-cholesta-8-en-3beta-ol + H+ + NADPH + O2 => 4,4-dimethyl-14alpha-formyl-5alpha-cholesta-8-en-3beta-ol + 2 H2O + NADP+  (cytosol)
   Genes: CYP51A1

4. MAR01539, EC 1.14.13.70
   4,4-dimethyl-14alpha-formyl-5alpha-cholesta-8-en-3beta-ol + NADPH + O2 => 4,4-dimethyl-5alpha-cholesta-8,14-dien-3-beta-ol + formate + H2O + NADP+  (cytosol)
   Genes: CYP51A1

5. MAR01540, EC 1.3.1.70
   4,4-dimethyl-5alpha-cholesta-8,14-dien-3-beta-ol + H+ + NADPH => 4,4-dimethyl-5alpha-cholesta-8-en-3-beta-ol + NADP+  (cytosol)
   Genes: LBR or TM7SF2
   Evidence: PMID 11111101

6. MAR01543, EC 1.14.13.72
   4,4-dimethyl-5alpha-cholesta-8-en-3-beta-ol + H+ + NADPH + O2 => 4alpha-hydroxymethyl-4beta-methyl-5alpha-cholesta-8-en-3beta-ol + H2O + NADP+  (cytosol)
   Genes: MSMO1 or FAXDC2

7. MAR01544, EC 1.14.13.72
   4alpha-hydroxymethyl-4beta-methyl-5alpha-cholesta-8-en-3beta-ol + H+ + NADPH + O2 => 4alpha-formyl-4beta-methyl-5alpha-cholesta-8-en-3beta-ol + 2 H2O + NADP+  (cytosol)
   Genes: MSMO1 or FAXDC2

8. MAR01545, EC 1.14.13.72
   4alpha-formyl-4beta-methyl-5alpha-cholesta-8-en-3beta-ol + H+ + NADPH + O2 => 4alpha-carboxy-4beta-methyl-5alpha-cholesta-8-en-3beta-ol + H2O + NADP+  (cytosol)
   Genes: MSMO1 or FAXDC2

9. MAR01546, EC 1.1.1.170
   4alpha-carboxy-4beta-methyl-5alpha-cholesta-8-en-3beta-ol + NADP+ => 4alpha-methyl-5alpha-cholesta-8-en-3-one + CO2 + H+ + NADPH  (cytosol)
   Genes: NSDHL

10. MAR01547, EC 1.1.1.270
   4alpha-methyl-5alpha-cholesta-8-en-3-one + H+ + NADPH => 4alpha-methyl-cholesta-8-enol + NADP+  (cytosol)
   Genes: HSD17B7

11. MAR01548, EC 1.14.13.72
   4alpha-methyl-cholesta-8-enol + H+ + NADPH + O2 => 4alpha-hydroxymethyl-5alpha-cholesta-8-en-3beta-ol + H2O + NADP+  (cytosol)
   Genes: MSMO1 or FAXDC2

12. MAR01549, EC 1.14.13.72
   4alpha-hydroxymethyl-5alpha-cholesta-8-en-3beta-ol + H+ + NADPH + O2 => 4alpha-formyl-5alpha-cholesta-8-en-3beta-ol + 2 H2O + NADP+  (cytosol)
   Genes: MSMO1 or FAXDC2

13. MAR01550, EC 1.14.13.72
   4alpha-formyl-5alpha-cholesta-8-en-3beta-ol + H+ + NADPH + O2 => 4alpha-carboxy-5alpha-cholesta-8-en-3beta-ol + H2O + NADP+  (cytosol)
   Genes: MSMO1 or FAXDC2

14. MAR01551, EC 1.1.1.170
   4alpha-carboxy-5alpha-cholesta-8-en-3beta-ol + NADP+ => 5alpha-cholesta-8-en-3-one + CO2 + H+ + NADPH  (cytosol)
   Genes: NSDHL

15. MAR01552, EC 1.1.1.270
   5alpha-cholesta-8-en-3-one + H+ + NADPH => cholestenol + NADP+  (cytosol)
   Genes: HSD17B7

16. MAR01553, EC 5.3.3.5
   cholestenol => lathosterol  (cytosol)
   Genes: EBP
   Evidence: PMID 11111101, 12133002, 4475632, 5810070